Purine and Pyrimidine Biosynthesis in an organism or community that the file does not name
Subsystem of NT5020 (franciscozorrilla/melanie_screen_GEMs), a genome-scale metabolic model of an organism or community that the file does not name. It holds 23 reactions and 22 genes.
The model file names no subsystems; reactions are grouped by the subsystem or pathway that their identifiers have in BiGG, VMH, KEGG or MetaCyc, so a group may be only a fragment of its pathway.

1. Adenylosuccinate synthase, EC 6.3.4.4
   L-Aspartate + GTP + IMP → N6-(1,2-Dicarboxyethyl)-AMP + GDP + 2 H+ + Phosphate  (cytosol)
   Genes: NC_014370_1_771

2. Adenylsuccinate lyase, EC 4.3.2.2
   N6-(1,2-Dicarboxyethyl)-AMP ⇌ AMP + Fumarate  (cytosol)
   Genes: NC_014370_1_1166

3. Adenylosuccinate lyase, EC 4.3.2.2
   (S)-2-[5-Amino-1-(5-phospho-D-ribosyl)imidazole-4-carboxamido]succinate ⇌ 5-Amino-1-(5-Phospho-D-ribosyl)imidazole-4-carboxamide + Fumarate  (cytosol)
   Genes: NC_014370_1_1166

4. Phosphoribosylaminoimidazolecarboxamide formyltransferase, EC 2.1.2.3
   10-Formyltetrahydrofolate + 5-Amino-1-(5-Phospho-D-ribosyl)imidazole-4-carboxamide ⇌ 5-Formamido-1-(5-phospho-D-ribosyl)imidazole-4-carboxamide + 5,6,7,8-Tetrahydrofolate  (cytosol)
   Genes: NC_014370_1_399 or NC_014370_1_424

5. IMP cyclohydrolase, EC 3.5.4.10
   H2O + IMP ⇌ 5-Formamido-1-(5-phospho-D-ribosyl)imidazole-4-carboxamide  (cytosol)
   Genes: NC_014370_1_399 or NC_014370_1_424

6. Phosphoribosylglycinamide formyltransferase, EC 2.1.2.2
   10-Formyltetrahydrofolate + N1-(5-Phospho-D-ribosyl)glycinamide ⇌ N2-Formyl-N1-(5-phospho-D-ribosyl)glycinamide + H+ + 5,6,7,8-Tetrahydrofolate  (cytosol)
   Genes: NC_014371_1_457

7. Phosphoribosylformylglycinamidine synthase, EC 6.3.5.3
   ATP + N2-Formyl-N1-(5-phospho-D-ribosyl)glycinamide + L-Glutamine + H2O → ADP + 2-(Formamido)-N1-(5-phospho-D-ribosyl)acetamidine + L-Glutamate + H+ + Phosphate  (cytosol)
   Genes: NC_014370_1_267

8. Phosphoribosylaminoimidazole synthase, EC 6.3.3.1
   ATP + 2-(Formamido)-N1-(5-phospho-D-ribosyl)acetamidine → ADP + 5-amino-1-(5-phospho-D-ribosyl)imidazole + 2 H+ + Phosphate  (cytosol)
   Genes: NC_014371_1_330

9. Aspartate carbamoyltransferase, EC 2.1.3.2
   L-Aspartate + Carbamoyl phosphate → N-Carbamoyl-L-aspartate + H+ + Phosphate  (cytosol)
   Genes: NC_014370_1_879 or NC_014371_1_449 or (NC_014371_1_449 and NC_014371_1_452)

10. Dihydroorotase, EC 3.5.2.3
   (S)-Dihydroorotate + H2O ⇌ N-Carbamoyl-L-aspartate + H+  (cytosol)
   Genes: NC_014370_1_1008 or NC_014370_1_879

11. CTP synthase (glutamine), EC 6.3.4.2
   ATP + L-Glutamine + H2O + UTP → ADP + CTP + L-Glutamate + 2 H+ + Phosphate  (cytosol)
   Genes: NC_014371_1_599

12. Dihydroorotic acid (menaquinone-8)
   (S)-Dihydroorotate + Menaquinone 8 → Menaquinol 8 + Orotate  (cytosol)
   Genes: NC_014370_1_974 and NC_014370_1_975

13. Orotate phosphoribosyltransferase, EC 2.4.2.10
   Orotidine 5'-phosphate + Diphosphate ⇌ Orotate + 5-Phospho-alpha-D-ribose 1-diphosphate  (cytosol)
   Genes: NC_014370_1_1294

14. Glutamine phosphoribosyldiphosphate amidotransferase, EC 2.4.2.14
   L-Glutamine + H2O + 5-Phospho-alpha-D-ribose 1-diphosphate → L-Glutamate + Diphosphate + 5-Phospho-beta-D-ribosylamine  (cytosol)
   Genes: NC_014370_1_881

15. Phosphoribosylglycinamide synthase, EC 6.3.4.13
   ATP + Glycine + 5-Phospho-beta-D-ribosylamine ⇌ ADP + N1-(5-Phospho-D-ribosyl)glycinamide + H+ + Phosphate  (cytosol)
   Genes: NC_014371_1_352

16. GAR transformylase-T, EC 2.1.2.-
   ATP + Formate + N1-(5-Phospho-D-ribosyl)glycinamide → ADP + N2-Formyl-N1-(5-phospho-D-ribosyl)glycinamide + H+ + Phosphate  (cytosol)
   Genes: NC_014371_1_457

17. Dihydoorotic acid dehydrogenase  irreversible, EC 1.3.99.11
   (S)-Dihydroorotate + O2 → Hydrogen peroxide + Orotate  (cytosol)
   Genes: NC_014370_1_975

18. IMP dehydrogenase, EC 1.1.1.205
   H2O + IMP + NAD+ → H+ + NADH + Xanthosine 5'-phosphate  (cytosol)
   Genes: NC_014370_1_1189

19. GMP synthase, EC 6.3.5.2
   ATP + Ammonium + Xanthosine 5'-phosphate → AMP + GMP + 2 H+ + Diphosphate  (cytosol)
   Genes: NC_014370_1_939

20. Guanylate kinase  GMPdATP, EC 2.7.4.8
   DATP + GMP ⇌ DADP + GDP  (cytosol)
   Genes: NC_014370_1_257

21. GMP synthase, EC 6.3.5.2
   ATP + L-Glutamine + H2O + Xanthosine 5'-phosphate → AMP + L-Glutamate + GMP + 2 H+ + Diphosphate  (cytosol)
   Genes: NC_014370_1_939

22. Orotidine-5'-phosphate decarboxylase, EC 4.1.1.23
   H+ + Orotidine 5'-phosphate → CO2 + UMP  (cytosol)
   Genes: NC_014371_1_327

23. Phosphoribosylaminoimidazolesuccinocarboxamide synthase, EC 6.3.2.6
   5-amino-1-(5-phospho-D-ribosyl)imidazole-4-carboxylate + L-Aspartate + ATP → (S)-2-[5-Amino-1-(5-phospho-D-ribosyl)imidazole-4-carboxamido]succinate + ADP + H+ + Phosphate  (cytosol)
   Genes: NC_014371_1_316